One subsystem of EMBL GEMs Bacteroides luti DSM 26991, a genome-scale metabolic model of Bacteroides luti DSM 26991: 7 reactions and 4 genes.
The model file names no subsystems; reactions are grouped by the subsystem or pathway that their identifiers have in BiGG, VMH, KEGG or MetaCyc, so a group may be only a fragment of its pathway.

reaction | equation | compartment | EC | gene rule | PMID
Imidazole glycerol 3 phosphate synthase | L-Glutamine + 5-[(5-phospho-1-deoxyribulos-1-ylamino)methylideneamino]-1-(5-phosphoribosyl)imidazole-4-carboxamide -> 5-Amino-1-(5-Phospho-D-ribosyl)imidazole-4-carboxamide + D-erythro-1-(Imidazol-4-yl)glycerol 3-phosphate + L-Glutamate + 2 H+ | cytosol | 2.4.2.-, 4.1.3.-, 4.3.2. | WP_073403902.1 | -
Imidazolonepropionase | H2O + 4-Imidazolone-5-propanoate -> N-Formimidoyl-L-glutamate | cytosol | 3.5.2, 3.5.2.7 | WP_073398938.1 | -
Ornithine carbamoyltransferase | Carbamoyl phosphate + L Ornithine <-> L-Citrulline + H+ + Phosphate | cytosol | 2.1.3.3 | WP_073404187.1 | -
Ornithine transaminase | 2-Oxoglutarate + L Ornithine -> L-Glutamate + L-Glutamate 5-semialdehyde | cytosol | 2.6.1.13 | - | -
5 deoxyribos 5 ylhomocysteinase | H2O + S-Ribosyl-L-homocysteine -> L-Homocysteine + D-Ribose | cytosol | 4.4.1.21 | - | -
L methionine S oxide reductase  trdrd | Reduced thioredoxin + L Methionine S oxide -> H2O + L-Methionine + Oxidized thioredoxin | cytosol | 1.8.4.13, 1.8.4.14 | WP_073399930.1 | -
L methionine S oxide reductase  H2O2 | Hydrogen peroxide + L-Methionine -> H2O + L Methionine S oxide | cytosol | - | WP_073399930.1 | -

Genes: WP_073403902.1, WP_073398938.1, WP_073399930.1, WP_073404187.1

Subsystem: Amino acids and related molecules